Phenylalanine, tyrosine and tryptophan biosynthesis in Streptomyces coelicolor (strain ATCC BAA-471 / A3(2) / M145)
Subsystem of Path2Models BMID000000140248, a genome-scale metabolic model of Streptomyces coelicolor (strain ATCC BAA-471 / A3(2) / M145). It holds 32 reactions and 55 genes.
The model assigns no subsystems; reactions are grouped by the KEGG pathway of their KEGG reaction, so a group may be only a fragment of its pathway. Arrows are two-way because the pipeline did not curate directions.

1. L-serine hydro-lyase [adding 1-C-(indol-3-yl)glycerol 3-phosphate; L-tryptophan and glyceraldehyde-3-phosphate-forming], EC 4.2.1.20
   H2O + D-glyceraldehyde 3-phosphate + L-tryptophan zwitterion ⇌ L-serine + (1S,2R)-1-C-(indol-3-yl)glycerol 3-phosphate(2-)  (intracellular)
   Genes: SCO2036 or SCO2037 or MetaCyc_SCO2036_MONOMER or MetaCyc_SCO2037_MONOMER

2. (1S,2R)-1-C-(indol-3-yl)glycerol 3-phosphate D-glyceraldehyde-3-phosphate-lyase, EC 4.1.2.8, 4.2.1.20
   indole + D-glyceraldehyde 3-phosphate ⇌ (1S,2R)-1-C-(indol-3-yl)glycerol 3-phosphate(2-)  (intracellular)
   Genes: SCO2036 or MetaCyc_SCO2036_MONOMER

3. 1-(2-Carboxyphenylamino)-1-deoxy-D-ribulose-5-phosphate carboxy-lyase(cyclizing), EC 4.1.1.48
   H(+) + 1-(2-carboxylatophenylamino)-1-deoxy-D-ribulose 5-phosphate(3-) ⇌ CO(2) + H2O + (1S,2R)-1-C-(indol-3-yl)glycerol 3-phosphate(2-)  (intracellular)
   Genes: SCO2039 or SCO3211 or MetaCyc_SCO2039_MONOMER or MetaCyc_SCO3211_MONOMER

4. prephenate hydro-lyase (decarboxylating; phenylpyruvate-forming), EC 1.3.1.12, 4.2.1.51, 4.2.1.91
   H(+) + prephenate ⇌ CO(2) + H2O + keto-phenylpyruvate  (intracellular)
   Genes: SCO3962 or MetaCyc_SCO3962_MONOMER

5. L-arogenate hydro-lyase (decarboxylating; L-phenylalanine-forming), EC 4.2.1.51, 4.2.1.91
   H(+) + L-arogenate(1-) ⇌ CO(2) + H2O + L-phenylalanine  (intracellular)
   Genes: SCO3962

6. Prephenate:NAD+ oxidoreductase(decarboxylating), EC 1.3.1.12, 1.3.1.43, 1.3.1.52
   prephenate + NAD(+) ⇌ NADH(2-) + CO(2) + 3-(4-hydroxyphenyl)pyruvate  (intracellular)
   Genes: SCO1761 or SCO3221

7. L-tyrosine:2-oxoglutarate aminotransferase, EC 2.6.1.1, 2.6.1.5, 2.6.1.57, 2.6.1.9
   2-oxoglutarate + L-tyrosine zwitterion ⇌ 3-(4-hydroxyphenyl)pyruvate + L-glutamate  (intracellular)
   Genes: SCO1859 or SCO2053 or SCO3944 or MetaCyc_SCO6222_MONOMER

8. Prephenate:NADP+ oxidoreductase(decarboxylating), EC 1.3.1.13, 1.3.1.43
   CO(2) + 3-(4-hydroxyphenyl)pyruvate + NADPH ⇌ NADP(+) + prephenate  (intracellular)
   Genes: SCO1761 or SCO3221

9. Shikimate:NADP+ 3-oxidoreductase, EC 1.1.1.25, 1.1.1.282
   H(+) + NADPH + 3-Dehydroshikimate ⇌ NADP(+) + shikimate  (intracellular)
   Genes: SCO1498 or MetaCyc_SCO1498_MONOMER

10. L-arogenate:NADP+ oxidoreductase, EC 1.3.1.43, 1.3.1.78, 1.3.1.79
   CO(2) + NADPH + L-tyrosine zwitterion ⇌ NADP(+) + L-arogenate(1-)  (intracellular)

11. L-arogenate:NAD+ oxidoreductase, EC 1.3.1.43, 1.3.1.79
   NADH(2-) + CO(2) + L-tyrosine zwitterion ⇌ L-arogenate(1-) + NAD(+)  (intracellular)
   Genes: MetaCyc_SCO1761_MONOMER

12. L-arogenate:2-oxoglutarate aminotransferase, EC 2.6.1.79
   2-oxoglutarate + L-arogenate(1-) ⇌ prephenate + L-glutamate  (intracellular)

13. L-Phenylalanine:2-oxoglutarate aminotransferase, EC 2.6.1.1, 2.6.1.24, 2.6.1.42, 2.6.1.5, 2.6.1.57, 2.6.1.58, 2.6.1.60, 2.6.1.7, 2.6.1.9
   2-oxoglutarate + L-phenylalanine ⇌ keto-phenylpyruvate + L-glutamate  (intracellular)
   Genes: SCO1859 or SCO2053 or SCO3944

14. Chorismate pyruvate-lyase (amino-accepting), EC 4.1.3.27
   H(+) + anthranilate + pyruvate + L-glutamate ⇌ chorismate(2-) + L-glutamine zwitterion  (intracellular)
   Genes: SCO2043 or SCO3213 or SCO3214 or MetaCyc_SCO2117_MONOMER or MetaCyc_SCO1547_MONOMER or MetaCyc_SCO2043_MONOMER or MetaCyc_SCO3213_MONOMER or MetaCyc_SCO3214_MONOMER or MetaCyc_SCO7691_MONOMER

15. 5-O-(1-Carboxyvinyl)-3-phosphoshikimate phosphate-lyase (chorismate-forming), EC 4.2.3.5
   chorismate(2-) + phosphate ⇌ 5-O-(1-carboxylatovinyl)-3-phosphonatoshikimate  (intracellular)
   Genes: SCO1496 or MetaCyc_SCO1496_MONOMER

16. Phosphoenolpyruvate:3-phosphoshikimate 5-O-(1-carboxyvinyl)-transferase, EC 2.5.1.19
   3-phosphoshikimate + phosphoenolpyruvate ⇌ 5-O-(1-carboxylatovinyl)-3-phosphonatoshikimate + phosphate  (intracellular)
   Genes: SCO5212 or SCO6819 or MetaCyc_SCO5212_MONOMER or MetaCyc_SCO6819_MONOMER

17. chorismate pyruvate-lyase (amino-accepting; anthranilate-forming), EC 4.1.3.27
   H(+) + anthranilate + H2O + pyruvate ⇌ NH4(+) + chorismate(2-)  (intracellular)
   Genes: SCO2043 or SCO3213 or SCO3214

18. Chorismate pyruvatemutase, EC 5.4.99.5
   chorismate(2-) ⇌ prephenate  (intracellular)
   Genes: SCO1762 or SCO2019 or SCO4784 or MetaCyc_SCO1762_MONOMER or MetaCyc_SCO2019_MONOMER

19. L-phenylalanine:NAD+ oxidoreductase (deaminating), EC 1.4.1.20, 1.4.1.9
   H2O + NAD(+) + L-phenylalanine ⇌ H(+) + NADH(2-) + NH4(+) + keto-phenylpyruvate  (intracellular)
   Genes: SCO1859 or SCO2053 or SCO3944

20. shikimate:NAD+ 3-oxidoreductase, EC 1.1.1.-, 1.1.1.25, 1.1.1.282
   H(+) + NADH(2-) + 3-Dehydroshikimate ⇌ shikimate + NAD(+)  (intracellular)
   Genes: SCO1498

21. ATP:shikimate 3-phosphotransferase, EC 2.7.1.71
   H(+) + 3-phosphoshikimate + ADP ⇌ ATP + shikimate  (intracellular)
   Genes: SCO1495 or MetaCyc_SCO1495_MONOMER

22. Shikimate:pyrroloquinoline-quinone 3-oxidoreductase, EC 1.1.5.8, 1.1.99.25
   3-Dehydroshikimate + pyrroloquinoline quinol(3-) ⇌ pyrroloquinoline quinone + shikimate  (intracellular)
   Genes: SCO1498

23. L-Phenylalanine:oxygen oxidoreductase (deaminating), EC 1.4.3.2
   H2O + dioxygen + L-phenylalanine ⇌ NH4(+) + keto-phenylpyruvate + hydrogen peroxide  (intracellular)
   Genes: SCO1859 or SCO2053 or SCO3944

24. L-Tyrosine:oxygen oxidoreductase (deaminating), EC 1.4.3.2
   H(+) + H2O + dioxygen + L-tyrosine zwitterion ⇌ H(+) + NH4(+) + 3-(4-hydroxyphenyl)pyruvate + hydrogen peroxide  (intracellular)
   Genes: SCO1859 or SCO2053 or SCO3944

25. L-tyrosine:pyruvate aminotransferase, EC 2.6.1.58
   pyruvate + L-tyrosine zwitterion ⇌ 3-(4-hydroxyphenyl)pyruvate + L-alanine zwitterion  (intracellular)
   Genes: SCO1859 or SCO2053 or SCO3944

26. L-phenylalanine:pyruvate aminotransferase, EC 2.6.1.58
   pyruvate + L-phenylalanine ⇌ keto-phenylpyruvate + L-alanine zwitterion  (intracellular)
   Genes: SCO1859 or SCO2053 or SCO3944

27. L-serine hydro-lyase (adding indole; L-tryptophan-forming), EC 4.2.1.122, 4.2.1.20
   H2O + L-tryptophan zwitterion ⇌ indole + L-serine  (intracellular)
   Genes: SCO2037 or SCO2036 or MetaCyc_SCO2037_MONOMER

28. Phosphoenolpyruvate:D-erythrose-4-phosphate C-(1-carboxyvinyl)transferase (phosphate hydrolysing, 2-carboxy-2-oxoethyl-forming), EC 2.5.1.54, 4.1.2.15
   H2O + D-erythrose 4-phosphate(2-) + phosphoenolpyruvate ⇌ 7-phospho-2-dehydro-3-deoxy-D-arabino-heptonate + phosphate  (intracellular)
   Genes: SCO2115 or SCO3210 or MetaCyc_SCO3210_MONOMER or MetaCyc_SCO2115_MONOMER

29. 2-Dehydro-3-deoxy-D-arabino-heptonate 7-phosphate phosphate-lyase (cyclyzing), EC 4.2.3.4, 4.6.1.3
   (-)-3-dehydroquinate + phosphate ⇌ 7-phospho-2-dehydro-3-deoxy-D-arabino-heptonate  (intracellular)
   Genes: SCO1494 or MetaCyc_SCO1494_MONOMER

30. N-(5-Phospho-D-ribosyl)anthranilate:pyrophosphate phosphoribosyl-transferase, EC 2.4.2.18
   anthranilate + 5-phosphoribosyl diphosphate ⇌ diphosphate(3-) + N-(5-phosphonato-beta-D-ribosyl)anthranilate  (intracellular)
   Genes: SCO2147 or SCO3212 or MetaCyc_SCO2147_MONOMER or MetaCyc_SCO3212_MONOMER

31. N-(5-Phospho-beta-D-ribosyl)anthranilate ketol-isomerase, EC 5.3.1.24
   N-(5-phosphonato-beta-D-ribosyl)anthranilate ⇌ 1-(2-carboxylatophenylamino)-1-deoxy-D-ribulose 5-phosphate(3-)  (intracellular)
   Genes: SCO2050 or MetaCyc_SCO2050_MONOMER

32. 3-Dehydroquinate hydro-lyase, EC 4.2.1.10
   H2O + 3-Dehydroshikimate ⇌ (-)-3-dehydroquinate  (intracellular)
   Genes: SCO1961 or MetaCyc_SCO1961_MONOMER

Genes: SCO2036, SCO2037, MetaCyc_SCO2036_MONOMER, MetaCyc_SCO2037_MONOMER, SCO1859, SCO2053, SCO3944, MetaCyc_SCO6222_MONOMER, SCO2115, SCO3210, MetaCyc_SCO3210_MONOMER, MetaCyc_SCO2115_MONOMER, SCO1496, MetaCyc_SCO1496_MONOMER, SCO2039, SCO3211, MetaCyc_SCO2039_MONOMER, MetaCyc_SCO3211_MONOMER, SCO2050, MetaCyc_SCO2050_MONOMER, SCO2147, SCO3212, MetaCyc_SCO2147_MONOMER, MetaCyc_SCO3212_MONOMER, SCO2043, SCO3213, SCO3214, MetaCyc_SCO2117_MONOMER, MetaCyc_SCO1547_MONOMER, MetaCyc_SCO2043_MONOMER, MetaCyc_SCO3213_MONOMER, MetaCyc_SCO3214_MONOMER, MetaCyc_SCO7691_MONOMER, SCO1762, SCO2019, SCO4784, MetaCyc_SCO1762_MONOMER, MetaCyc_SCO2019_MONOMER, SCO3962, MetaCyc_SCO3962_MONOMER, SCO1761, SCO3221, SCO5212, SCO6819, MetaCyc_SCO5212_MONOMER, MetaCyc_SCO6819_MONOMER, SCO1495, MetaCyc_SCO1495_MONOMER, SCO1498, MetaCyc_SCO1498_MONOMER, SCO1961, MetaCyc_SCO1961_MONOMER, SCO1494, MetaCyc_SCO1494_MONOMER, MetaCyc_SCO1761_MONOMER